Tyrosine metabolism in Escherichia coli O83:H1 (strain NRG 857C / AIEC)
Subsystem of Path2Models BMID000000142659, a genome-scale metabolic model of Escherichia coli O83:H1 (strain NRG 857C / AIEC). It holds 6 reactions and 11 genes.
The model assigns no subsystems; reactions are grouped by the KEGG pathway of their KEGG reaction, so a group may be only a fragment of its pathway. Arrows are two-way because the pipeline did not curate directions.

- 2 H(+) + succinate(2-) + NADPH <-> 4-oxobutanoate + H2O + NADP(+) in the intracellular. Succinate-semialdehyde:NADP+ oxidoreductase (EC 1.2.1.16, 1.2.1.79), encoded by NRG857_13025 or MetaCyc_GI9V_1527_MONOMER or MetaCyc_GI9V_2640_MONOMER. KEGG R00714.
- 2 H(+) + NADH(2-) + succinate(2-) <-> 4-oxobutanoate + H2O + NAD(+) in the intracellular. Succinate-semialdehyde:NAD+ oxidoreductase (EC 1.2.1.16, 1.2.1.24), encoded by NRG857_13025 or MetaCyc_GI9V_1527_MONOMER. KEGG R00713.
- 3,4-dihydroxyphenylethyleneglycol + NAD(+) <-> H(+) + NADH(2-) + 3,4-dihydroxymandelaldehyde in the intracellular. 3,4-dihydroxyphenylethyleneglycol:NAD+ oxidoreductase (EC 1.1.1.1), encoded by NRG857_01685 or NRG857_06370 or NRG857_07330 or NRG857_17860. KEGG R04880.
- 2-oxoglutarate + L-tyrosine zwitterion <-> 3-(4-hydroxyphenyl)pyruvate + L-glutamate in the intracellular. L-tyrosine:2-oxoglutarate aminotransferase (EC 2.6.1.1, 2.6.1.5, 2.6.1.57, 2.6.1.9), encoded by NRG857_10305 or NRG857_20250 or MetaCyc_GI9V_868_MONOMER or MetaCyc_GI9V_4125_MONOMER. KEGG R00734.
- H(+) + H2O + dioxygen + L-tyrosine zwitterion <-> H(+) + NH4(+) + 3-(4-hydroxyphenyl)pyruvate + hydrogen peroxide in the intracellular. L-Tyrosine:oxygen oxidoreductase (deaminating) (EC 1.4.3.2), encoded by NRG857_10305 or NRG857_20250. KEGG R00729.
- pyruvate + L-tyrosine zwitterion <-> 3-(4-hydroxyphenyl)pyruvate + L-alanine zwitterion in the intracellular. L-tyrosine:pyruvate aminotransferase (EC 2.6.1.58), encoded by NRG857_10305 or NRG857_20250. KEGG R09254.

Genes: NRG857_13025, MetaCyc_GI9V_1527_MONOMER, MetaCyc_GI9V_2640_MONOMER, NRG857_01685, NRG857_06370, NRG857_07330, NRG857_17860, NRG857_10305, NRG857_20250, MetaCyc_GI9V_868_MONOMER, MetaCyc_GI9V_4125_MONOMER